Pathway: Fatty acid metabolism - Steroidobacter denitrificans
KEGG pathway sdf01212
Organism: Steroidobacter denitrificans (Prokaryotes > Bacteria > other Gammaproteobacteria > Steroidobacter)
Derived from the reference map by orthology, which does not show that the pathway is active here.
Class: Pathway map

Fatty acid biosynthesis, elongation (module M00083, complete in this genome)
(1) Acetyl-[acyl-carrier protein] + Malonyl-[acyl-carrier protein] => Acetoacetyl-[acp]. Acetyl-[acyl-carrier protein] + Malonyl-[acyl-carrier protein] <=> Acetoacetyl-[acp] + CO2 + Acyl-carrier protein (R04355, EC 2.3.1.179, 2.3.1.41). Catalysed by 3-oxoacyl-[acyl-carrier-protein] synthase I: ACG33_10860; 3-oxoacyl-[acyl-carrier-protein] synthase II: ACG33_07755, ACG33_14375.
(2) Acetoacetyl-[acp] => (3R)-3-Hydroxybutanoyl-[acyl-carrier protein]. (3R)-3-Hydroxybutanoyl-[acyl-carrier protein] + NADP+ <=> Acetoacetyl-[acp] + NADPH + H+ (R04533, EC 1.1.1.100). Catalysed by 3-oxoacyl-[acyl-carrier protein] reductase: ACG33_00170, ACG33_00295, ACG33_03885, ACG33_06500, fabG (ACG33_06745), fabG (ACG33_07745), ACG33_07915.
(3) (3R)-3-Hydroxybutanoyl-[acyl-carrier protein] => But-2-enoyl-[acyl-carrier protein]. (3R)-3-Hydroxybutanoyl-[acyl-carrier protein] <=> But-2-enoyl-[acyl-carrier protein] + H2O (R04428, EC 4.2.1.59). Catalysed by 3-hydroxyacyl-[acyl-carrier protein] dehydratase / trans-2-decenoyl-[acyl-carrier protein] isomerase: ACG33_10835; 3-hydroxyacyl-[acyl-carrier-protein] dehydratase: ACG33_09625.
(4) But-2-enoyl-[acyl-carrier protein] => Butyryl-[acp]. Butyryl-[acp] + NAD+ <=> But-2-enoyl-[acyl-carrier protein] + NADH + H+ (R04429, EC 1.3.1.9). Catalysed by enoyl-[acyl-carrier protein] reductase I: ACG33_04640. Alternatively: Butyryl-[acp] + NADP+ <=> But-2-enoyl-[acyl-carrier protein] + NADPH + H+ (R04430, EC 1.3.1.10). Catalysed by enoyl-[acyl-carrier protein] reductase I: ACG33_04640.
(5) Butyryl-[acp] + Malonyl-[acyl-carrier protein] => 3-Oxohexanoyl-[acp]. Butyryl-[acp] + Malonyl-[acyl-carrier protein] <=> 3-Oxohexanoyl-[acp] + CO2 + Acyl-carrier protein (R04952, EC 2.3.1.179, 2.3.1.41). Catalysed by 3-oxoacyl-[acyl-carrier-protein] synthase I: ACG33_10860; 3-oxoacyl-[acyl-carrier-protein] synthase II: ACG33_07755, ACG33_14375.
(6) 3-Oxohexanoyl-[acp] => (3R)-3-Hydroxyhexanoyl-[acyl-carrier protein]. (3R)-3-Hydroxyhexanoyl-[acyl-carrier protein] + NADP+ <=> 3-Oxohexanoyl-[acp] + NADPH + H+ (R04953, EC 1.1.1.100). Catalysed by 3-oxoacyl-[acyl-carrier protein] reductase: ACG33_00170, ACG33_00295, ACG33_03885, ACG33_06500, fabG, ACG33_07915.
(7) (3R)-3-Hydroxyhexanoyl-[acyl-carrier protein] => trans-Hex-2-enoyl-[acp]. (3R)-3-Hydroxyhexanoyl-[acyl-carrier protein] <=> trans-Hex-2-enoyl-[acp] + H2O (R04954, EC 4.2.1.59). Catalysed by 3-hydroxyacyl-[acyl-carrier protein] dehydratase / trans-2-decenoyl-[acyl-carrier protein] isomerase: ACG33_10835; 3-hydroxyacyl-[acyl-carrier-protein] dehydratase: ACG33_09625.
(8) trans-Hex-2-enoyl-[acp] => Hexanoyl-[acp]. Hexanoyl-[acp] + NAD+ <=> trans-Hex-2-enoyl-[acp] + NADH + H+ (R04955, EC 1.3.1.9). Catalysed by enoyl-[acyl-carrier protein] reductase I: ACG33_04640. Alternatively: Hexanoyl-[acp] + NADP+ <=> trans-Hex-2-enoyl-[acp] + NADPH + H+ (R04956, EC 1.3.1.10). Catalysed by enoyl-[acyl-carrier protein] reductase I: ACG33_04640.
(9) Hexanoyl-[acp] + Malonyl-[acyl-carrier protein] => 3-Oxooctanoyl-[acp]. Hexanoyl-[acp] + Malonyl-[acyl-carrier protein] <=> 3-Oxooctanoyl-[acp] + CO2 + Acyl-carrier protein (R04957, EC 2.3.1.179, 2.3.1.41). Catalysed by 3-oxoacyl-[acyl-carrier-protein] synthase I: ACG33_10860; 3-oxoacyl-[acyl-carrier-protein] synthase II: ACG33_07755, ACG33_14375.
(10) 3-Oxooctanoyl-[acp] => (3R)-3-Hydroxyoctanoyl-[acyl-carrier protein]. (3R)-3-Hydroxyoctanoyl-[acyl-carrier protein] + NADP+ <=> 3-Oxooctanoyl-[acp] + NADPH + H+ (R04536, EC 1.1.1.100). Catalysed by 3-oxoacyl-[acyl-carrier protein] reductase: ACG33_00170, ACG33_00295, ACG33_03885, ACG33_06500, fabG, ACG33_07915.
(11) (3R)-3-Hydroxyoctanoyl-[acyl-carrier protein] => trans-Oct-2-enoyl-[acp]. (3R)-3-Hydroxyoctanoyl-[acyl-carrier protein] <=> trans-Oct-2-enoyl-[acp] + H2O (R04537, EC 4.2.1.59). Catalysed by 3-hydroxyacyl-[acyl-carrier protein] dehydratase / trans-2-decenoyl-[acyl-carrier protein] isomerase: ACG33_10835; 3-hydroxyacyl-[acyl-carrier-protein] dehydratase: ACG33_09625.
(12) trans-Oct-2-enoyl-[acp] => Octanoyl-[acp]. Octanoyl-[acp] + NAD+ <=> trans-Oct-2-enoyl-[acp] + NADH + H+ (R04958, EC 1.3.1.9). Catalysed by enoyl-[acyl-carrier protein] reductase I: ACG33_04640. Alternatively: Octanoyl-[acp] + NADP+ <=> trans-Oct-2-enoyl-[acp] + NADPH + H+ (R04959, EC 1.3.1.10). Catalysed by enoyl-[acyl-carrier protein] reductase I: ACG33_04640.
(13) Octanoyl-[acp] + Malonyl-[acyl-carrier protein] => 3-Oxodecanoyl-[acp]. Octanoyl-[acp] + Malonyl-[acyl-carrier protein] <=> 3-Oxodecanoyl-[acp] + CO2 + Acyl-carrier protein (R04960, EC 2.3.1.179, 2.3.1.41). Catalysed by 3-oxoacyl-[acyl-carrier-protein] synthase I: ACG33_10860; 3-oxoacyl-[acyl-carrier-protein] synthase II: ACG33_07755, ACG33_14375.
(14) 3-Oxodecanoyl-[acp] => (3R)-3-Hydroxydecanoyl-[acyl-carrier protein]. (3R)-3-Hydroxydecanoyl-[acyl-carrier protein] + NADP+ <=> 3-Oxodecanoyl-[acp] + NADPH (R04534, EC 1.1.1.100). Catalysed by 3-oxoacyl-[acyl-carrier protein] reductase: ACG33_00170, ACG33_00295, ACG33_03885, ACG33_06500, fabG, ACG33_07915.
(15) (3R)-3-Hydroxydecanoyl-[acyl-carrier protein] => trans-Dec-2-enoyl-[acp]. (3R)-3-Hydroxydecanoyl-[acyl-carrier protein] <=> trans-Dec-2-enoyl-[acp] + H2O (R04535, EC 4.2.1.59). Catalysed by 3-hydroxyacyl-[acyl-carrier protein] dehydratase / trans-2-decenoyl-[acyl-carrier protein] isomerase: ACG33_10835; 3-hydroxyacyl-[acyl-carrier-protein] dehydratase: ACG33_09625.
(16) trans-Dec-2-enoyl-[acp] => Decanoyl-[acp]. Decanoyl-[acp] + NAD+ <=> trans-Dec-2-enoyl-[acp] + NADH + H+ (R04961, EC 1.3.1.9). Catalysed by enoyl-[acyl-carrier protein] reductase I: ACG33_04640. Alternatively: Decanoyl-[acp] + NADP+ <=> trans-Dec-2-enoyl-[acp] + NADPH + H+ (R04962, EC 1.3.1.10). Catalysed by enoyl-[acyl-carrier protein] reductase I: ACG33_04640.
(17) Decanoyl-[acp] + Malonyl-[acyl-carrier protein] => 3-Oxododecanoyl-[acp]. Decanoyl-[acp] + Malonyl-[acyl-carrier protein] <=> 3-Oxododecanoyl-[acp] + CO2 + Acyl-carrier protein (R04963, EC 2.3.1.179, 2.3.1.41). Catalysed by 3-oxoacyl-[acyl-carrier-protein] synthase I: ACG33_10860; 3-oxoacyl-[acyl-carrier-protein] synthase II: ACG33_07755, ACG33_14375.
(18) 3-Oxododecanoyl-[acp] => (3R)-3-Hydroxydodecanoyl-[acyl-carrier protein]. (3R)-3-Hydroxydodecanoyl-[acyl-carrier protein] + NADP+ <=> 3-Oxododecanoyl-[acp] + NADPH + H+ (R04964, EC 1.1.1.100). Catalysed by 3-oxoacyl-[acyl-carrier protein] reductase: ACG33_00170, ACG33_00295, ACG33_03885, ACG33_06500, fabG, ACG33_07915.
(19) (3R)-3-Hydroxydodecanoyl-[acyl-carrier protein] => trans-Dodec-2-enoyl-[acp]. (3R)-3-Hydroxydodecanoyl-[acyl-carrier protein] <=> trans-Dodec-2-enoyl-[acp] + H2O (R04965, EC 4.2.1.59). Catalysed by 3-hydroxyacyl-[acyl-carrier protein] dehydratase / trans-2-decenoyl-[acyl-carrier protein] isomerase: ACG33_10835; 3-hydroxyacyl-[acyl-carrier-protein] dehydratase: ACG33_09625.
(20) trans-Dodec-2-enoyl-[acp] => Dodecanoyl-[acyl-carrier protein]. Dodecanoyl-[acyl-carrier protein] + NAD+ <=> trans-Dodec-2-enoyl-[acp] + NADH + H+ (R04724, EC 1.3.1.9). Catalysed by enoyl-[acyl-carrier protein] reductase I: ACG33_04640. Alternatively: Dodecanoyl-[acyl-carrier protein] + NADP+ <=> trans-Dodec-2-enoyl-[acp] + NADPH + H+ (R04725, EC 1.3.1.10). Catalysed by enoyl-[acyl-carrier protein] reductase I: ACG33_04640.
(21) Dodecanoyl-[acyl-carrier protein] + Malonyl-[acyl-carrier protein] => 3-Oxotetradecanoyl-[acp]. Dodecanoyl-[acyl-carrier protein] + Malonyl-[acyl-carrier protein] <=> 3-Oxotetradecanoyl-[acp] + CO2 + Acyl-carrier protein (R04726, EC 2.3.1.179, 2.3.1.41). Catalysed by 3-oxoacyl-[acyl-carrier-protein] synthase I: ACG33_10860; 3-oxoacyl-[acyl-carrier-protein] synthase II: ACG33_07755, ACG33_14375.
(22) 3-Oxotetradecanoyl-[acp] => (3R)-3-Hydroxytetradecanoyl-[acyl-carrier protein]. (3R)-3-Hydroxytetradecanoyl-[acyl-carrier protein] + NADP+ <=> 3-Oxotetradecanoyl-[acp] + NADPH + H+ (R04566, EC 1.1.1.100). Catalysed by 3-oxoacyl-[acyl-carrier protein] reductase: ACG33_00170, ACG33_00295, ACG33_03885, ACG33_06500, fabG, ACG33_07915.
(23) (3R)-3-Hydroxytetradecanoyl-[acyl-carrier protein] => trans-Tetradec-2-enoyl-[acp]. (3R)-3-Hydroxytetradecanoyl-[acyl-carrier protein] <=> trans-Tetradec-2-enoyl-[acp] + H2O (R04568, EC 4.2.1.59). Catalysed by 3-hydroxyacyl-[acyl-carrier protein] dehydratase / trans-2-decenoyl-[acyl-carrier protein] isomerase: ACG33_10835; 3-hydroxyacyl-[acyl-carrier-protein] dehydratase: ACG33_09625.
(24) trans-Tetradec-2-enoyl-[acp] => Tetradecanoyl-[acp]. Tetradecanoyl-[acp] + NAD+ <=> trans-Tetradec-2-enoyl-[acp] + NADH + H+ (R04966, EC 1.3.1.9). Catalysed by enoyl-[acyl-carrier protein] reductase I: ACG33_04640. Alternatively: Tetradecanoyl-[acp] + NADP+ <=> trans-Tetradec-2-enoyl-[acp] + NADPH + H+ (R04967, EC 1.3.1.10). Catalysed by enoyl-[acyl-carrier protein] reductase I: ACG33_04640.
(25) Tetradecanoyl-[acp] + Malonyl-[acyl-carrier protein] => 3-Oxohexadecanoyl-[acp]. Tetradecanoyl-[acp] + Malonyl-[acyl-carrier protein] <=> 3-Oxohexadecanoyl-[acp] + CO2 + Acyl-carrier protein (R04968, EC 2.3.1.179, 2.3.1.41). Catalysed by 3-oxoacyl-[acyl-carrier-protein] synthase I: ACG33_10860; 3-oxoacyl-[acyl-carrier-protein] synthase II: ACG33_07755, ACG33_14375.
(26) 3-Oxohexadecanoyl-[acp] => (3R)-3-Hydroxypalmitoyl-[acyl-carrier protein]. (3R)-3-Hydroxypalmitoyl-[acyl-carrier protein] + NADP+ <=> 3-Oxohexadecanoyl-[acp] + NADPH + H+ (R04543, EC 1.1.1.100). Catalysed by 3-oxoacyl-[acyl-carrier protein] reductase: ACG33_00170, ACG33_00295, ACG33_03885, ACG33_06500, fabG, ACG33_07915.
(27) (3R)-3-Hydroxypalmitoyl-[acyl-carrier protein] => trans-Hexadec-2-enoyl-[acp]. (3R)-3-Hydroxypalmitoyl-[acyl-carrier protein] <=> trans-Hexadec-2-enoyl-[acp] + H2O (R04544, EC 4.2.1.59). Catalysed by 3-hydroxyacyl-[acyl-carrier protein] dehydratase / trans-2-decenoyl-[acyl-carrier protein] isomerase: ACG33_10835; 3-hydroxyacyl-[acyl-carrier-protein] dehydratase: ACG33_09625.
(28) trans-Hexadec-2-enoyl-[acp] => Hexadecanoyl-[acp]. Hexadecanoyl-[acp] + NAD+ <=> trans-Hexadec-2-enoyl-[acp] + NADH + H+ (R04969, EC 1.3.1.9). Catalysed by enoyl-[acyl-carrier protein] reductase I: ACG33_04640. Alternatively: Hexadecanoyl-[acp] + NADP+ <=> trans-Hexadec-2-enoyl-[acp] + NADPH + H+ (R04970, EC 1.3.1.10). Catalysed by enoyl-[acyl-carrier protein] reductase I: ACG33_04640.

beta-Oxidation (module M00087, complete in this genome)
(1) Palmitoyl-CoA => trans-Hexadec-2-enoyl-CoA. Palmitoyl-CoA + FAD <=> trans-Hexadec-2-enoyl-CoA + FADH2 (R01279, EC 1.3.8.7, 1.3.8.8, 1.3.99.-). Catalysed by acyl-CoA dehydrogenase: ACG33_03540, ACG33_07575, ACG33_11330; long-chain-acyl-CoA dehydrogenase: ACG33_01240, ACG33_06505; acyl-CoA dehydrogenase: fadE (ACG33_14075).
(2) trans-Hexadec-2-enoyl-CoA <=> (S)-3-Hydroxyhexadecanoyl-CoA. (S)-3-Hydroxyhexadecanoyl-CoA <=> trans-Hexadec-2-enoyl-CoA + H2O (R04738, EC 4.2.1.17). Catalysed by 3-hydroxyacyl-CoA dehydrogenase / enoyl-CoA hydratase / 3-hydroxybutyryl-CoA epimerase: ACG33_04455, ACG33_07795; 3-hydroxyacyl-CoA dehydrogenase / enoyl-CoA hydratase / 3-hydroxybutyryl-CoA epimerase / enoyl-CoA isomerase: fadB (ACG33_01300).
(3) (S)-3-Hydroxyhexadecanoyl-CoA <=> 3-Oxopalmitoyl-CoA. (S)-3-Hydroxyhexadecanoyl-CoA + NAD+ <=> 3-Oxopalmitoyl-CoA + NADH + H+ (R04737, EC 1.1.1.35). Catalysed by 3-hydroxyacyl-CoA dehydrogenase / enoyl-CoA hydratase / 3-hydroxybutyryl-CoA epimerase: ACG33_04455, ACG33_07795; 3-hydroxyacyl-CoA dehydrogenase / enoyl-CoA hydratase / 3-hydroxybutyryl-CoA epimerase / enoyl-CoA isomerase: fadB; 3-hydroxyacyl-CoA dehydrogenase: ACG33_00750.
(4) 3-Oxopalmitoyl-CoA <=> Tetradecanoyl-CoA + Acetyl-CoA. Tetradecanoyl-CoA + Acetyl-CoA <=> CoA + 3-Oxopalmitoyl-CoA (R03991, EC 2.3.1.16). Catalysed by acetyl-CoA acyltransferase: ACG33_00350, ACG33_00745.
(5) Tetradecanoyl-CoA => trans-Tetradec-2-enoyl-CoA. Tetradecanoyl-CoA + FAD <=> trans-Tetradec-2-enoyl-CoA + FADH2 (R03990, EC 1.3.8.7, 1.3.8.8, 1.3.99.-). Catalysed by acyl-CoA dehydrogenase: ACG33_03540, ACG33_07575, ACG33_11330; long-chain-acyl-CoA dehydrogenase: ACG33_01240, ACG33_06505; acyl-CoA dehydrogenase: fadE.
(6) trans-Tetradec-2-enoyl-CoA <=> (S)-3-Hydroxytetradecanoyl-CoA. (S)-3-Hydroxytetradecanoyl-CoA <=> trans-Tetradec-2-enoyl-CoA + H2O (R04740, EC 4.2.1.17). Catalysed by 3-hydroxyacyl-CoA dehydrogenase / enoyl-CoA hydratase / 3-hydroxybutyryl-CoA epimerase: ACG33_04455, ACG33_07795; 3-hydroxyacyl-CoA dehydrogenase / enoyl-CoA hydratase / 3-hydroxybutyryl-CoA epimerase / enoyl-CoA isomerase: fadB.
(7) (S)-3-Hydroxytetradecanoyl-CoA <=> 3-Oxotetradecanoyl-CoA. (S)-3-Hydroxytetradecanoyl-CoA + NAD+ <=> 3-Oxotetradecanoyl-CoA + NADH (R04739, EC 1.1.1.35). Catalysed by 3-hydroxyacyl-CoA dehydrogenase / enoyl-CoA hydratase / 3-hydroxybutyryl-CoA epimerase: ACG33_04455, ACG33_07795; 3-hydroxyacyl-CoA dehydrogenase / enoyl-CoA hydratase / 3-hydroxybutyryl-CoA epimerase / enoyl-CoA isomerase: fadB; 3-hydroxyacyl-CoA dehydrogenase: ACG33_00750.
(8) 3-Oxotetradecanoyl-CoA <=> Lauroyl-CoA + Acetyl-CoA. Lauroyl-CoA + Acetyl-CoA <=> CoA + 3-Oxotetradecanoyl-CoA (R03858, EC 2.3.1.16). Catalysed by acetyl-CoA acyltransferase: ACG33_00350, ACG33_00745.
(9) Lauroyl-CoA => 2-trans-Dodecenoyl-CoA. Lauroyl-CoA + FAD <=> 2-trans-Dodecenoyl-CoA + FADH2 (R03857, EC 1.3.8.7, 1.3.8.8, 1.3.99.-). Catalysed by acyl-CoA dehydrogenase: ACG33_03540, ACG33_07575, ACG33_11330; long-chain-acyl-CoA dehydrogenase: ACG33_01240, ACG33_06505; acyl-CoA dehydrogenase: fadE.
(10) 2-trans-Dodecenoyl-CoA <=> (S)-3-Hydroxydodecanoyl-CoA. (S)-3-Hydroxydodecanoyl-CoA <=> 2-trans-Dodecenoyl-CoA + H2O (R04170, EC 4.2.1.17). Catalysed by 3-hydroxyacyl-CoA dehydrogenase / enoyl-CoA hydratase / 3-hydroxybutyryl-CoA epimerase: ACG33_04455, ACG33_07795; 3-hydroxyacyl-CoA dehydrogenase / enoyl-CoA hydratase / 3-hydroxybutyryl-CoA epimerase / enoyl-CoA isomerase: fadB.
(11) (S)-3-Hydroxydodecanoyl-CoA <=> 3-Oxododecanoyl-CoA. (S)-3-Hydroxydodecanoyl-CoA + NAD+ <=> 3-Oxododecanoyl-CoA + NADH + H+ (R04741, EC 1.1.1.35). Catalysed by 3-hydroxyacyl-CoA dehydrogenase / enoyl-CoA hydratase / 3-hydroxybutyryl-CoA epimerase: ACG33_04455, ACG33_07795; 3-hydroxyacyl-CoA dehydrogenase / enoyl-CoA hydratase / 3-hydroxybutyryl-CoA epimerase / enoyl-CoA isomerase: fadB; 3-hydroxyacyl-CoA dehydrogenase: ACG33_00750.
(12) 3-Oxododecanoyl-CoA <=> Decanoyl-CoA + Acetyl-CoA. Decanoyl-CoA + Acetyl-CoA <=> CoA + 3-Oxododecanoyl-CoA (R04742, EC 2.3.1.16). Catalysed by acetyl-CoA acyltransferase: ACG33_00350, ACG33_00745.
(13) Decanoyl-CoA => trans-Dec-2-enoyl-CoA. Decanoyl-CoA + FAD <=> trans-Dec-2-enoyl-CoA + FADH2 (R04754, EC 1.3.8.7, 1.3.8.8, 1.3.99.-). Catalysed by acyl-CoA dehydrogenase: ACG33_03540, ACG33_07575, ACG33_11330; long-chain-acyl-CoA dehydrogenase: ACG33_01240, ACG33_06505; acyl-CoA dehydrogenase: fadE.
(14) trans-Dec-2-enoyl-CoA <=> (S)-Hydroxydecanoyl-CoA. (S)-Hydroxydecanoyl-CoA <=> trans-Dec-2-enoyl-CoA + H2O (R04744, EC 4.2.1.17). Catalysed by 3-hydroxyacyl-CoA dehydrogenase / enoyl-CoA hydratase / 3-hydroxybutyryl-CoA epimerase: ACG33_04455, ACG33_07795; 3-hydroxyacyl-CoA dehydrogenase / enoyl-CoA hydratase / 3-hydroxybutyryl-CoA epimerase / enoyl-CoA isomerase: fadB.
(15) (S)-Hydroxydecanoyl-CoA <=> 3-Oxodecanoyl-CoA. (S)-Hydroxydecanoyl-CoA + NAD+ <=> 3-Oxodecanoyl-CoA + NADH + H+ (R04743, EC 1.1.1.35). Catalysed by 3-hydroxyacyl-CoA dehydrogenase: ACG33_00750.
(16) 3-Oxodecanoyl-CoA <=> Octanoyl-CoA + Acetyl-CoA. Octanoyl-CoA + Acetyl-CoA <=> CoA + 3-Oxodecanoyl-CoA (R03778, EC 2.3.1.16). Catalysed by acetyl-CoA acyltransferase: ACG33_00350, ACG33_00745.
(17) Octanoyl-CoA => trans-Oct-2-enoyl-CoA. Octanoyl-CoA + FAD <=> trans-Oct-2-enoyl-CoA + FADH2 (R03777, EC 1.3.8.7, 1.3.8.8, 1.3.99.-). Catalysed by acyl-CoA dehydrogenase: ACG33_03540, ACG33_07575, ACG33_11330; long-chain-acyl-CoA dehydrogenase: ACG33_01240, ACG33_06505; acyl-CoA dehydrogenase: fadE.
(18) trans-Oct-2-enoyl-CoA <=> (S)-3-Hydroxyoctanoyl-CoA. (S)-3-Hydroxyoctanoyl-CoA <=> trans-Oct-2-enoyl-CoA + H2O (R04746, EC 4.2.1.17). Catalysed by 3-hydroxyacyl-CoA dehydrogenase / enoyl-CoA hydratase / 3-hydroxybutyryl-CoA epimerase: ACG33_04455, ACG33_07795; 3-hydroxyacyl-CoA dehydrogenase / enoyl-CoA hydratase / 3-hydroxybutyryl-CoA epimerase / enoyl-CoA isomerase: fadB.
(19) (S)-3-Hydroxyoctanoyl-CoA <=> 3-Oxooctanoyl-CoA. (S)-3-Hydroxyoctanoyl-CoA + NAD+ <=> 3-Oxooctanoyl-CoA + NADH + H+ (R04745, EC 1.1.1.35). Catalysed by 3-hydroxyacyl-CoA dehydrogenase / enoyl-CoA hydratase / 3-hydroxybutyryl-CoA epimerase: ACG33_04455, ACG33_07795; 3-hydroxyacyl-CoA dehydrogenase / enoyl-CoA hydratase / 3-hydroxybutyryl-CoA epimerase / enoyl-CoA isomerase: fadB; 3-hydroxyacyl-CoA dehydrogenase: ACG33_00750.
(20) 3-Oxooctanoyl-CoA <=> Hexanoyl-CoA + Acetyl-CoA. Hexanoyl-CoA + Acetyl-CoA <=> CoA + 3-Oxooctanoyl-CoA (R04747, EC 2.3.1.16). Catalysed by acetyl-CoA acyltransferase: ACG33_00350, ACG33_00745.
(21) Hexanoyl-CoA => trans-Hex-2-enoyl-CoA. Hexanoyl-CoA + FAD <=> trans-Hex-2-enoyl-CoA + FADH2 (R04751, EC 1.3.8.7, 1.3.8.8, 1.3.99.-). Catalysed by acyl-CoA dehydrogenase: ACG33_03540, ACG33_07575, ACG33_11330; long-chain-acyl-CoA dehydrogenase: ACG33_01240, ACG33_06505; acyl-CoA dehydrogenase: fadE.
(22) trans-Hex-2-enoyl-CoA <=> (S)-Hydroxyhexanoyl-CoA. (S)-Hydroxyhexanoyl-CoA <=> trans-Hex-2-enoyl-CoA + H2O (R04749, EC 4.2.1.17). Catalysed by 3-hydroxyacyl-CoA dehydrogenase / enoyl-CoA hydratase / 3-hydroxybutyryl-CoA epimerase: ACG33_04455, ACG33_07795; 3-hydroxyacyl-CoA dehydrogenase / enoyl-CoA hydratase / 3-hydroxybutyryl-CoA epimerase / enoyl-CoA isomerase: fadB.
(23) (S)-Hydroxyhexanoyl-CoA <=> 3-Oxohexanoyl-CoA. (S)-Hydroxyhexanoyl-CoA + NAD+ <=> 3-Oxohexanoyl-CoA + NADH + H+ (R04748, EC 1.1.1.35). Catalysed by 3-hydroxyacyl-CoA dehydrogenase / enoyl-CoA hydratase / 3-hydroxybutyryl-CoA epimerase: ACG33_04455, ACG33_07795; 3-hydroxyacyl-CoA dehydrogenase / enoyl-CoA hydratase / 3-hydroxybutyryl-CoA epimerase / enoyl-CoA isomerase: fadB; 3-hydroxyacyl-CoA dehydrogenase: ACG33_00750.
(24) 3-Oxohexanoyl-CoA <=> Butanoyl-CoA + Acetyl-CoA. Acetyl-CoA + Butanoyl-CoA <=> CoA + 3-Oxohexanoyl-CoA (R01177, EC 2.3.1.16, 2.3.1.9). Catalysed by acetyl-CoA C-acetyltransferase: ACG33_00670, ACG33_03505, ACG33_04450, ACG33_06440, ACG33_10730; acetyl-CoA acyltransferase: ACG33_00350, ACG33_00745.
(25) Butanoyl-CoA <=> Crotonoyl-CoA. Butanoyl-CoA + FAD <=> FADH2 + Crotonoyl-CoA (R01175, EC 1.3.8.7, 1.3.99.-). Catalysed by acyl-CoA dehydrogenase: ACG33_03540, ACG33_07575, ACG33_11330; acyl-CoA dehydrogenase: fadE.
(26) Crotonoyl-CoA <=> (S)-3-Hydroxybutanoyl-CoA. (S)-3-Hydroxybutanoyl-CoA <=> Crotonoyl-CoA + H2O (R03026, EC 4.2.1.17). Catalysed by 3-hydroxyacyl-CoA dehydrogenase / enoyl-CoA hydratase / 3-hydroxybutyryl-CoA epimerase: ACG33_04455, ACG33_07795; 3-hydroxyacyl-CoA dehydrogenase / enoyl-CoA hydratase / 3-hydroxybutyryl-CoA epimerase / enoyl-CoA isomerase: fadB.
(27) (S)-3-Hydroxybutanoyl-CoA <=> Acetoacetyl-CoA. (S)-3-Hydroxybutanoyl-CoA + NAD+ <=> Acetoacetyl-CoA + NADH + H+ (R01975, EC 1.1.1.35). Catalysed by 3-hydroxyacyl-CoA dehydrogenase / enoyl-CoA hydratase / 3-hydroxybutyryl-CoA epimerase: ACG33_04455, ACG33_07795; 3-hydroxyacyl-CoA dehydrogenase / enoyl-CoA hydratase / 3-hydroxybutyryl-CoA epimerase / enoyl-CoA isomerase: fadB; 3-hydroxyacyl-CoA dehydrogenase: ACG33_00750.
(28) Acetoacetyl-CoA <=> Acetyl-CoA. 2 Acetyl-CoA <=> CoA + Acetoacetyl-CoA (R00238, EC 2.3.1.16, 2.3.1.9). Catalysed by acetyl-CoA C-acetyltransferase: ACG33_00670, ACG33_03505, ACG33_04450, ACG33_06440, ACG33_10730; acetyl-CoA acyltransferase: ACG33_00350, ACG33_00745.

Fatty acid biosynthesis, initiation (module M00082, partly present)
(1) Acetyl-CoA => Malonyl-CoA. ATP + Acetyl-CoA + HCO3- <=> ADP + Orthophosphate + Malonyl-CoA (R00742, EC 6.4.1.2). Catalysed by acetyl-CoA carboxylase, biotin carboxylase subunit: ACG33_12110; acetyl-CoA carboxylase carboxyl transferase subunit alpha: ACG33_09535; acetyl-CoA carboxylase carboxyl transferase subunit beta: ACG33_10365; acetyl-CoA carboxylase biotin carboxyl carrier protein: ACG33_12105.
(2) Malonyl-CoA => Malonyl-[acyl-carrier protein]. Malonyl-CoA + Acyl-carrier protein <=> CoA + Malonyl-[acyl-carrier protein] (R01626, EC 2.3.1.39). Catalysed by [acyl-carrier-protein] S-malonyltransferase: ACG33_07740.
(3) From the substrate of step 1: Acetyl-CoA => Acetyl-[acyl-carrier protein]. Reaction R01624. No gene is listed for this step.
(4) Acetyl-[acyl-carrier protein] + Malonyl-[acyl-carrier protein] => Acetoacetyl-[acp]. Reaction R04355 (ACG33_10860, ACG33_07755, ACG33_14375), as in step 1 of module M00083.

Further reactions
- Hexadecanoic acid => Palmitoyl-CoA. ATP + Hexadecanoic acid + CoA <=> AMP + Palmitoyl-CoA + Diphosphate (R01280, EC 6.2.1.3). Catalysed by long-chain-fatty-acid---CoA ligase: ACG33_03625, ACG33_14430.
- Hexadecanoyl-[acp] => 3-Oxostearoyl-[acp]. Hexadecanoyl-[acp] + Malonyl-[acyl-carrier protein] <=> 3-Oxostearoyl-[acp] + Acyl-carrier protein + CO2 (R07762, EC 2.3.1.179, 2.3.1.41). Catalysed by 3-oxoacyl-[acyl-carrier-protein] synthase I: ACG33_10860; 3-oxoacyl-[acyl-carrier-protein] synthase II: ACG33_07755, ACG33_14375.
- 3-Oxostearoyl-[acp] => (3R)-3-Hydroxyoctadecanoyl-[acyl-carrier protein]. 3-Oxostearoyl-[acp] + NADPH + H+ <=> (3R)-3-Hydroxyoctadecanoyl-[acyl-carrier protein] + NADP+ (R07763, EC 1.1.1.100). Catalysed by 3-oxoacyl-[acyl-carrier protein] reductase: ACG33_00170, ACG33_00295, ACG33_03885, ACG33_06500, fabG, ACG33_07915.
- (3R)-3-Hydroxyoctadecanoyl-[acyl-carrier protein] => (2E)-Octadecenoyl-[acp]. (3R)-3-Hydroxyoctadecanoyl-[acyl-carrier protein] <=> (2E)-Octadecenoyl-[acp] + H2O (R07764, EC 2.3.1.-, 4.2.1.-). Catalysed by 3-hydroxyacyl-[acyl-carrier-protein] dehydratase: ACG33_09625.
- (2E)-Octadecenoyl-[acp] => Octadecanoyl-[acyl-carrier protein]. (2E)-Octadecenoyl-[acp] + NADH + H+ <=> Octadecanoyl-[acyl-carrier protein] + NAD+ (R07765, EC 1.3.1.9). Catalysed by enoyl-[acyl-carrier protein] reductase I: ACG33_04640.

Modules complete in this genome
- beta-Oxidation, acyl-CoA synthesis (M00086)
- Fatty acid biosynthesis, elongation (M00083)
- beta-Oxidation (M00087)
